Murein Recycling in Escherichia coli (genome 562.45686)
Subsystem of BiGGr 562_45686, a genome-scale metabolic model of Escherichia coli (genome 562.45686). It holds 5 reactions and 5 genes.
The model file names no subsystems; reactions are grouped by the subsystem or pathway that their identifiers have in BiGG, VMH, KEGG or MetaCyc, so a group may be only a fragment of its pathway.

- N-acetyl-D-glucosamine + ATP(4-) -> N-acetyl-D-glucosamine 6-phosphate(2-) + ADP(3-) + hydron in the cytosol. N-acetylglucosamine kinase (EC 2.7.1.59), encoded by BEMMPKNA_02580.
- L-alanyl-D-glutamate(1-) <-> L-alanyl-L-glutamate(1-) in the cytosol. L-alanyl-gamma-glutamate epimerase (EC 5.1.1.20), encoded by BEMMPKNA_02385.
- L-alanyl-L-glutamate(1-) + H2O -> L-alanine + L-glutamate(1-) in the cytosol. L-alanyl-gamma-L-glutamate peptidase (EC 3.4.13.18), encoded by BEMMPKNA_03453.
- 1,6-anhydro-N-acetyl-beta-muramate + ATP(4-) + H2O -> N-acetyl-beta-muramate 6-phosphate + ADP(3-) + hydron in the cytosol. 1,6-anhydrous-N-Acetylmuramate kinase, encoded by BEMMPKNA_02083.
- D-alanyl-D-alanine zwitterion + H2O -> 2 D-alanine in the cytosol. D-alanine-D-alanine dipeptidase (EC 3.4.13.22), encoded by BEMMPKNA_02250.